Citrate cycle (TCA cycle) in Firmicutes bacterium CAG:238
Subsystem of 1263011.0 (lanl/friendlyNets), a genome-scale metabolic model of Firmicutes bacterium CAG:238. It holds 5 reactions and 9 genes.
The model file names no subsystems; reactions are grouped by the subsystem or pathway that their identifiers have in BiGG, VMH, KEGG or MetaCyc, so a group may be only a fragment of its pathway.

1. Pyruvate:carbon-dioxide ligase (ADP-forming), EC 6.4.1.1
   ATP + Pyruvate + H2CO3 => Oxaloacetate + ADP + Phosphate + H+  (cytosol)
   Genes: CDA90961.1

2. acetyl-CoA:oxaloacetate C-acetyltransferase (thioester-hydrolysing), EC 2.3.3.1, 2.3.3.16, 2.3.3.3
   H2O + Acetyl-CoA + Oxaloacetate => CoA + H+ + Citrate  (cytosol)
   Genes: CDA90626.1

3. citrate hydro-lyase (cis-aconitate-forming), EC 4.2.1.3, 4.2.1.4
   Citrate <=> H2O + cis-Aconitate  (cytosol)
   Genes: CDA90629.1

4. isocitrate hydro-lyase (cis-aconitate-forming), EC 4.2.1.3
   Isocitrate <=> cis-Aconitate + H2O  (cytosol)
   Genes: CDA90629.1

5. 2-oxoglutarate:ferredoxin oxidoreductase (decarboxylating), EC 1.2.7.3
   CoA + 2-Oxoglutarate + 2 Oxidizedferredoxin => CO2 + H+ + Succinyl-CoA + 2 Reducedferredoxin  (cytosol)
   Genes: CDA92265.1 or CDA92269.1 or CDA89713.1 or CDA92266.1 or CDA89712.1 or CDA92267.1

Genes: CDA90961.1, CDA90629.1, CDA90626.1, CDA92265.1, CDA92269.1, CDA89713.1, CDA92266.1, CDA89712.1, CDA92267.1